model (segrelab/GEM-atcc27126): genome-scale metabolic model of an organism or community that the file does not name
File model.xml in the GitHub repository segrelab/GEM-atcc27126.

The model has 1437 reactions, 1210 metabolites and 943 genes. Metabolites by compartment: cytosol 1122, extracellular space 88.
The model file names no subsystems; reactions are grouped by the subsystem or pathway that their identifiers have in BiGG, VMH, KEGG or MetaCyc, so a group may be only a fragment of its pathway.

Subsystems (reactions, genes):
- Reactions with no subsystem: 152, 180
- Glycerophospholipid metabolism: 104, 21
- Exchange and demand reactions: 91, 0
- Purine metabolism: 77, 60
- Pyrimidine metabolism: 69, 41
- Transport: 47, 62
- Fatty acid biosynthesis: 37, 20
- Arginine and proline metabolism: 36, 31
- Glycine, serine and threonine metabolism: 25, 35
- Valine, leucine and isoleucine degradation: 24, 22
- Galactose metabolism: 23, 14
- Pentose and glucuronate interconversions: 22, 19
- Alanine, aspartate and glutamate metabolism: 22, 30
- Cysteine and methionine metabolism: 20, 21
- Glycolysis / Gluconeogenesis: 20, 27
- Phenylalanine, tyrosine and tryptophan biosynthesis: 20, 17
- Folate biosynthesis: 19, 21
- Transport, extracellular: 19, 21
- Fatty acid elongation: 19, 15
- Transport, Inner Membrane: 18, 19
- Porphyrin and chlorophyll metabolism: 17, 18
- Valine, leucine and isoleucine biosynthesis: 17, 11
- Pentose phosphate pathway: 17, 20
- Histidine metabolism: 16, 20
- Amino sugar and nucleotide sugar metabolism: 15, 17
- Fructose and mannose metabolism: 14, 14
- Pantothenate and CoA biosynthesis: 14, 11
- Glyoxylate and dicarboxylate metabolism: 14, 21
- Lipopolysaccharide biosynthesis: 13, 17
- Lysine biosynthesis: 13, 13
- Terpenoid backbone biosynthesis: 12, 9
- Nicotinate and nicotinamide metabolism: 12, 16
- Ubiquinone and other terpenoid-quinone biosynthesis: 12, 13
- Citrate cycle (TCA cycle): 11, 13
- Oxidative Phosphorylation: 11, 15
- Fatty Acid Degradation: 11, 24
- Propanoate metabolism: 11, 14
- Pyruvate metabolism: 11, 15
- Phenylalanine metabolism: 10, 17
- Cell Envelope Biosynthesis: 10, 6
- biotin biosynthesis I: 10, 7
- Alternate Carbon Metabolism: 9, 12
- Murein Recycling: 9, 10
- One carbon pool by folate: 9, 9
- Lysine degradation: 9, 10
- Peptidoglycan biosynthesis: 8, 5
- Starch and sucrose metabolism: 8, 7
- Vitamin B6 metabolism: 8, 8
- Riboflavin metabolism: 8, 6
- Butanoate metabolism: 8, 15
- Glutathione metabolism: 7, 17
- Methane metabolism: 7, 6
- Nucleotide Salvage Pathway: 7, 4
- Biotin metabolism: 7, 5
- Thiamine metabolism: 7, 4
- Streptomycin biosynthesis: 6, 7
- Tryptophan metabolism: 6, 3
- Nitrogen metabolism: 6, 5
- Sulfur metabolism: 6, 9
- molybdenum cofactor biosynthesis: 6, 5
- Glycerolipid metabolism: 6, 8
- Transport, Outer Membrane Porin: 6, 7
- Inorganic Ion Transport and Metabolism: 5, 6
- Cysteine Metabolism: 4, 5
- beta-Alanine metabolism: 4, 5
- Inositol phosphate metabolism: 4, 3
- Transport, Mitochondrial: 4, 3
- petrobactin biosynthesis: 4, 4
- Tyrosine metabolism: 3, 5
- Cofactor and Prosthetic Group Biosynthesis: 3, 2
- Carbon fixation in photosynthetic organisms: 3, 4
- D-Alanine metabolism: 3, 3
- Benzoate degradation: 3, 5
- Synthesis and degradation of ketone bodies: 3, 4
- 3-sulfopropanediol degradation: 3, 0
- Amino Acid Metabolism: 2, 6
- glycerol-3-phosphate to cytochrome bo oxidase electron transfer: 2, 1
- Valine, leucine, and isoleucine metabolism: 2, 5
- Taurine and hypotaurine metabolism: 2, 2
- Purine and Pyrimidine Biosynthesis: 2, 2
- Aminobenzoate degradation: 2, 5
- Carbon fixation pathways in prokaryotes: 2, 5
- Murein Biosynthesis: 2, 2
- D-Glutamine and D-glutamate metabolism: 2, 2
- Geraniol degradation: 2, 2
- adenosylcobalamin biosynthesis II (aerobic): 2, 2
- long-chain fatty acid activation: 2, 5
- bis(guanylyl molybdenum cofactor) biosynthesis: 2, 1
- Naphthalene degradation: 2, 2
- Tropane, piperidine and pyridine alkaloid biosynthesis: 2, 1
- 2-methylcitrate cycle II: 2, 2
- Biosynthesis of siderophore group nonribosomal peptides: 1, 2
- superpathway of (Kdo)2-lipid A biosynthesis: 1, 2
- (aminomethyl)phosphonate degradation: 1, 1
- Transport, Outer Membrane: 1, 3
- 2-deoxy-D-glucose 6-phosphate degradation: 1, 1
- sporopollenin precursors biosynthesis: 1, 1
- Selenoamino acid metabolism: 1, 1
- Cyanoamino acid metabolism: 1, 4
- Steroid hormone biosynthesis: 1, 1
- glycerol degradation I: 1, 1
- Teichoic acid biosynthesis: 1, 1
- superpathway of phospholipid biosynthesis I (bacteria): 1, 1
- Peptidoglycan Metabolism: 1, 1
- 1,3-propanediol biosynthesis (engineered): 1, 1
- Anaplerotic Reactions: 1, 1
- superoxide radicals degradation: 1, 2
- superpathway of chorismate metabolism: 1, 2
- Respiration: 1, 1
- rubber biosynthesis: 1, 1
- glycerol degradation V: 1, 1
- formaldehyde oxidation II (glutathione-dependent): 1, 1
- heterolactic fermentation: 1, 1
- superpathway of methylglyoxal degradation: 1, 3
- aerobic respiration I (cytochrome c): 1, 3
- Biosynthesis of unsaturated fatty acids: 1, 1
- ophiobolin F biosynthesis: 1, 1
- enterobacterial common antigen biosynthesis: 1, 1
- phenylmercury acetate degradation: 1, 1
- Quinone Biosynthesis: 1, 1
- L-valine degradation I: 1, 1
- Styrene degradation: 1, 1
- Nucleotide Metabolism: 1, 1
- superpathway of histidine, purine, and pyrimidine biosynthesis: 1, 1
- Other Amino Acid Metabolism: 1, 1
- 9-decynoate biosynthesis: 1, 2
- Cofactor and Prosthetic Group Metabolism: 1, 1
- sedoheptulose bisphosphate bypass: 1, 1
- pentose phosphate pathway (oxidative branch) I: 1, 1
- beta-alanine biosynthesis II: 1, 1
- Fatty acid activation: 1, 5
- thiazole biosynthesis II (aerobic bacteria): 1, 2
- cytidylyl molybdenum cofactor biosynthesis: 1, 1
- superpathway of branched chain amino acid biosynthesis: 1, 1
- ATP biosynthesis: 1, 9
- prenylated FMNH2 biosynthesis: 1, 1
- biotin biosynthesis II: 1, 1
- thiazole biosynthesis I (facultative anaerobic bacteria): 1, 1
- guanylyl molybdenum cofactor biosynthesis: 1, 1
- superpathway of L-methionine biosynthesis (by sulfhydrylation): 1, 1
- methylerythritol phosphate pathway I: 1, 1
- mycobacterial sulfolipid biosynthesis: 1, 2
- Entner-Doudoroff pathway III (semi-phosphorylative): 1, 2
- thioredoxin pathway: 1, 2
- glycogen degradation I: 1, 1
- Transport, Vacuolar: 1, 0
- aminopropanol phosphate biosynthesis II: 1, 0
- Transport, Nuclear: 1, 0
- L-lysine degradation VII: 1, 0
- 5'-deoxyadenosine degradation II: 1, 1
- L-cysteine degradation III: 1, 1
- Lipoic acid metabolism: 1, 2
- Exchange/demand reaction: 1, 0
- Toluene degradation: 1, 1
- Ascorbate and aldarate metabolism: 1, 1
- catechol degradation to beta-ketoadipate: 1, 1
- pyruvate fermentation to propanoate I: 1, 1
- lactose and galactose degradation I: 1, 1
- L-glutamate degradation V (via hydroxyglutarate): 1, 2
- L-rhamnose degradation III: 1, 1
- myo-inositol degradation II: 1, 1
- apicidin biosynthesis: 1, 1

Biomass reaction GramNegativeBiomass: 0.0121667 DNA + 0.544167 Protein + 0.191167 mRNA + 0.00160004 CoA + 0.00160004 NAD + 0.00160004 NADP + 0.00160004 K+ + 0.00160004 Mg + 0.00160004 fe3 + 0.00160004 Ca2+ + 0.00160004 Cl- + 0.00160004 Co2+ + 0.00160004 Cu2+ + 0.00160004 FAD + 0.00160004 Fe2+ + 0.00160004 Mn2+ + 0.00160004 Sulfate + 0.00160004 Zn2+ + 0.00160004 Pyridoxal phosphate + 0.00160004 Riboflavin + 0.00160004 S-Adenosyl-L-methionine + 0.00160004 10-Formyltetrahydrofolate + 0.00160004 Tetrahydrofolate + 0.00160004 5-Methyltetrahydrofolate + 0.00160004 GSH + 0.00160004 Heme + 0.00160004 Siroheme + 0.00160004 Spermidine + 0.00160004 Putrescine + 0.00160004 TPP + 0.00160004 Ubiquinone-8 + 0.0248035 Phosphatidylglycerol dioctadecanoyl + 0.0248035 phosphatidylethanolamine dioctadecanoyl + 0.0320793 Lauroyl-KDO2-lipid IV(A) + 0.0320793 Bactoprenyl diphosphate + 40 ATP + 40 H2O => 39.9984 Phosphate + 40 ADP + 40 H+ + Biomass